AGORA 1.03 Methanosphaera stadtmanae DSM 3091: Pyrimidine catabolism
Organism: Methanosphaera stadtmanae DSM 3091
4 reactions.

1. 5-Nucleotidase (dUMP), EC 3.1.3.5, 3.1.3.89
   dUMP + Water => Deoxyuridine + hydrogenphosphate  (cytosol)

2. 5-Nucleotidase (UMP), EC 3.1.3.5
   Water + UMP => hydrogenphosphate + Uridine  (cytosol)

3. 5-Nucleotidase (CMP), EC 3.1.3.5, 3.1.3.91
   CMP + Water => Cytidine + hydrogenphosphate  (cytosol)

4. 5-Nucleotidase (dTMP), EC 3.1.3.35, 3.1.3.5, 3.1.3.89
   dTMP + Water => hydrogenphosphate + Thymidine  (cytosol)